(R)- and (S)-3-hydroxybutanoate biosynthesis (engineered) in an organism or community that the file does not name
Subsystem of L_lactis_310 (DriesClose/Validation-PaRMMoSaHN), a genome-scale metabolic model of an organism or community that the file does not name. It holds 12 reactions and 5 genes.

1. Acetyl-CoA:acetyl-CoA C-acetyltransferase, EC 2.3.1.16, 2.3.1.9
   2 Acetyl-CoA <=> CoA + Acetoacetyl-CoA  (cytosol)
   Genes: MAHDIM_08525 or MAHDIM_10125
   KEGG R00238; MetaNetX MNXR95194

2. (R)-3-Hydroxybutanoyl-CoA:NADP+ oxidoreductase, EC 1.1.1.36
   H+ + NADPH + Acetoacetyl-CoA => NADP + (R)-3-Hydroxybutanoyl-CoA  (cytosol)
   Genes: MAHDIM_04620 or MAHDIM_10140
   KEGG R01977; MetaNetX MNXR107256

3. (S)-3-Hydroxybutanoyl-CoA:NADP+ oxidoreductase, EC 1.1.1.36
   2 H+ + NADPH + Acetoacetyl-CoA => NADP + 3-Hydroxybutanoyl-CoA  (cytosol)
   Genes: MAHDIM_04620 or MAHDIM_10140
   KEGG R05576; MetaNetX MNXR109694

4. 3_Hydroxybutyryl_CoA_reductase, EC 1.1.1.36
   NAD + M_3_Hydroxybutyryl_CoA <=> 2 H+ + NADH + Acetoacetyl-CoA  (cytosol)
   Genes: MAHDIM_04620 or MAHDIM_10140

5. butanoyl-CoA:acetyl-CoA C-butanoyltransferase, EC 2.3.1.9, 2.3.1.16
   Acetyl-CoA + Butyryl-CoA <=> CoA + 3-Oxohexanoyl-CoA  (cytosol)
   Genes: MAHDIM_08525 or MAHDIM_10125
   KEGG R01177; MetaNetX MNXR95196

6. (3R)-3-Hydroxyacyl-CoA:NADP+ oxidoreductase, EC 1.1.1.36
   H+ + NADPH + 3-Oxohexanoyl-CoA <=> NADP + (R)-Hydroxyhexanoyl-CoA  (cytosol)
   Genes: MAHDIM_04620 or MAHDIM_10140

7. (3R)-3-Hydroxyacyl-CoA:NADP+ oxidoreductase, EC 1.1.1.36
   NADP + (R)-3-Hydroxyacyl-CoA <=> H+ + NADPH + 3-Oxoacyl-CoA  (cytosol)
   Genes: MAHDIM_04620 or MAHDIM_10140
   KEGG R01779; MetaNetX MNXR107165

8. (3R)-3-Hydroxyacyl-CoA:NADP+ oxidoreductase, EC 1.1.1.36
   H+ + NADPH + 3-Oxodecanoyl-CoA <=> NADP + (R)-Hydroxydecanoyl-CoA  (cytosol)
   Genes: MAHDIM_04620 or MAHDIM_10140

9. (R)-Hydroxyacyl-CoA:NADP oxidoreductase, EC 1.1.1.36
   H+ + NADPH + 3-Oxododecanoyl-CoA <=> NADP + (R)-3-Hydroxydodecanoyl-CoA  (cytosol)
   Genes: MAHDIM_04620 or MAHDIM_10140

10. (3R)-3-Hydroxyacyl-CoA:NADP+ oxidoreductase, EC 1.1.1.36
   H+ + NADPH + 3-Oxotetradecanoyl-CoA <=> NADP + (R)-3-hydroxytetradecanoyl-coa  (cytosol)
   Genes: MAHDIM_04620 or MAHDIM_10140

11. (3R)-3-Hydroxyacyl-CoA:NADP+ oxidoreductase, EC 1.1.1.36
   H+ + NADPH + 3-Oxooctanoyl-CoA <=> NADP + (R)-Hydroxyoctanoyl-CoA  (cytosol)
   Genes: MAHDIM_04620 or MAHDIM_10140

12. 3-Hydroxy-2-methylpropanoate:NAD+ oxidoreductase, EC 1.1.1.31
   NAD + (2R)-3-hydroxy-2-methylpropanoate <=> H+ + NADH + (2S)-2-methyl-3-oxopropanoate  (cytosol)
   Genes: MAHDIM_12565

Genes: MAHDIM_08525, MAHDIM_10125, MAHDIM_04620, MAHDIM_10140, MAHDIM_12565